Threonine and Lysine Metabolism in an organism or community that the file does not name
Subsystem of Lactobacillus buchneri NRRL B-30929 (jmcamza/biotech-strains-gems), a genome-scale metabolic model of an organism or community that the file does not name. It holds 13 reactions and 14 genes.
The model file names no subsystems; reactions are grouped by the subsystem or pathway that their identifiers have in BiGG, VMH, KEGG or MetaCyc, so a group may be only a fragment of its pathway.

1. Aspartate kinase, EC 2.7.2.4
   L-Aspartate + ATP ⇌ 4-Phospho-L-aspartate + ADP  (cytosol)
   Genes: WP_013728763.1 or WP_013729063.1

2. Aspartate-semialdehyde dehydrogenase, EC 1.2.1.11
   L-Aspartate 4-semialdehyde + NADP+ + Phosphate ⇌ 4-Phospho-L-aspartate + H+ + NADPH  (cytosol)
   Genes: WP_013728756.1

3. L-allo-threonine dehydrogenase, EC 1.1.1.381
   L-Allo-threonine + NADP+ ⇌ L-2-Amino-3-oxobutanoate + H+ + NADPH  (cytosol)

4. Homoserine dehydrogenase (NADPH), EC 1.1.1.3
   L-Homoserine + NADP+ ⇌ L-Aspartate 4-semialdehyde + H+ + NADPH  (cytosol)
   Genes: WP_013729064.1

5. Dihydrodipicolinate synthase
   L-Aspartate 4-semialdehyde + Pyruvate → 2,3-Dihydrodipicolinate + H+ + 2 H2O  (cytosol)
   Genes: WP_014940553.1

6. Dihydrodipicolinate reductase (NADPH), EC 1.3.1.26
   2,3-Dihydrodipicolinate + H+ + NADPH → NADP+ + 2,3,4,5-Tetrahydrodipicolinate  (cytosol)
   Genes: WP_013728758.1

7. Tetrahydrodipicolinate succinylase, EC 2.3.1.117
   H2O + Succinyl-CoA + 2,3,4,5-Tetrahydrodipicolinate → CoA + N-Succinyl-2-L-amino-6-oxoheptanedioate  (cytosol)

8. Succinyldiaminopimelate transaminase, EC 2.6.1.17
   2-Oxoglutarate + N-Succinyl-LL-2,6-diaminoheptanedioate ⇌ L-Glutamate + N-Succinyl-2-L-amino-6-oxoheptanedioate  (cytosol)

9. Homoserine kinase, EC 2.7.1.39
   ATP + L-Homoserine → ADP + H+ + O-Phospho-L-homoserine  (cytosol)
   Genes: WP_013728283.1 or WP_013729066.1

10. Threonine synthase, EC 4.2.3.1
   H2O + O-Phospho-L-homoserine → Phosphate + L-Threonine  (cytosol)
   Genes: WP_013729065.1

11. Succinyl-diaminopimelate desuccinylase, EC 3.5.1.18
   H2O + N-Succinyl-LL-2,6-diaminoheptanedioate → LL-2,6-Diaminoheptanedioate + Succinate  (cytosol)
   Genes: WP_013728066.1 or WP_013728660.1 or WP_013728703.1

12. Diaminopimelate epimerase, EC 5.1.1.7
   LL-2,6-Diaminoheptanedioate ⇌ Meso-2,6-Diaminoheptanedioate  (cytosol)
   Genes: WP_013728764.1

13. Diaminopimelate decarboxylase, EC 4.1.1.20
   Meso-2,6-Diaminoheptanedioate + H+ → CO2 + L-Lysine  (cytosol)
   Genes: WP_013728762.1